One subsystem of 125 (SBRG/bigg_models), a genome-scale metabolic model of an organism or community that the file does not name: 19 reactions and 19 genes.

- L-Aspartate + ATP ⇌ ADP + 4-Phospho-L-aspartate in the cytosol. Aspartate kinase (EC 2.7.2.4), encoded by ECB_00002 or ECB_03826 or ECB_03896.
- NADP+ + Phosphate + L-Aspartate 4-semialdehyde ⇌ 4-Phospho-L-aspartate + NADPH + H+ in the cytosol. Aspartate-semialdehyde dehydrogenase (EC 1.2.1.11), encoded by ECB_03285.
- L-Allo-threonine + NADP+ ⇌ L-2-Amino-3-oxobutanoate + NADPH + H+ in the cytosol. L-allo-threonine dehydrogenase (EC 1.1.1.381), encoded by ECB_01498.
- H+ + L-2-Amino-3-oxobutanoate → CO2 + Aminoacetone in the cytosol. L-2-amino-3-oxobutanoate decarboxylation (spontaneous) (EC 1.1.1.381), spontaneous (no gene).
- NADH + H+ + Aminoacetone ⇌ NAD+ + 1-Aminopropan-2-ol in the cytosol. Aminopropanol dehydrogenase reversible (EC 1.1.1.75, 2.3.1.37), encoded by ECB_03831.
- L-Homoserine + NADP+ ⇌ NADPH + H+ + L-Aspartate 4-semialdehyde in the cytosol. Homoserine dehydrogenase (NADPH) (EC 1.1.1.3), encoded by ECB_03826 or ECB_00002.
- Pyruvate + L-Aspartate 4-semialdehyde → 2 H2O + H+ + 2,3-Dihydrodipicolinate in the cytosol. Dihydrodipicolinate synthase, encoded by ECB_02370.
- 2,3-Dihydrodipicolinate + NADPH + H+ → NADP+ + 2,3,4,5-Tetrahydrodipicolinate in the cytosol. Dihydrodipicolinate reductase (NADPH) (EC 1.3.1.26), encoded by ECB_00035.
- H2O + Succinyl-CoA + 2,3,4,5-Tetrahydrodipicolinate → N-Succinyl-2-L-amino-6-oxoheptanedioate + CoA in the cytosol. Tetrahydrodipicolinate succinylase (EC 2.3.1.117), encoded by ECB_00164.
- N-Succinyl-LL-2,6-diaminoheptanedioate + 2-Oxoglutarate ⇌ L-Glutamate + N-Succinyl-2-L-amino-6-oxoheptanedioate in the cytosol. Succinyldiaminopimelate transaminase (EC 2.6.1.17), encoded by ECB_03210.
- L-Homoserine + ATP → ADP + O-Phospho-L-homoserine + H+ in the cytosol. Homoserine kinase (EC 2.7.1.39), encoded by ECB_00003.
- H2O + O-Phospho-L-homoserine → Phosphate + L-Threonine in the cytosol. Threonine synthase (EC 4.2.3.1), encoded by ECB_00004.
- L-Threonine → Glycine + Acetaldehyde in the cytosol. THRAi, encoded by ECB_02443 or ECB_00875.
- L-Threonine O-3-phosphate + H2O → Phosphate + L-Threonine in the periplasm. Phospho-L-threonine phosphatase (periplasmic) (EC 3.1.3), encoded by ECB_03927.
- H2O + N-Succinyl-LL-2,6-diaminoheptanedioate → Succinate + LL-2,6-Diaminoheptanedioate in the cytosol. Succinyl-diaminopimelate desuccinylase (EC 3.5.1.18), encoded by ECB_02363.
- LL-2,6-Diaminoheptanedioate ⇌ meso-2,6-Diaminoheptanedioate in the cytosol. Diaminopimelate epimerase (EC 5.1.1.7), encoded by ECB_03685.
- H+ + meso-2,6-Diaminoheptanedioate → L-Lysine + CO2 in the cytosol. Diaminopimelate decarboxylase (EC 4.1.1.20), encoded by ECB_02686.
- H+ + L-Lysine → 1,5-Diaminopentane + CO2 in the cytosol. Lysine decarboxylase (EC 4.1.1.18), encoded by ECB_00184.
- L-Allo-threonine → Acetaldehyde + Glycine in the cytosol. THRA2i, encoded by ECB_02443 or ECB_00875.

Genes: ECB_03831, ECB_03285, ECB_00002, ECB_03826, ECB_03896, ECB_01498, ECB_02686, ECB_03685, ECB_00035, ECB_02370, ECB_00003, ECB_00184, ECB_03927, ECB_02363, ECB_03210, ECB_00164, ECB_02443, ECB_00875, ECB_00004

Subsystem: Threonine and Lysine Metabolism